Glycerophospholipid metabolism in Lancefieldella rimae ATCC 49626
Subsystem of 553184.4 (emmamglass/ProbioticsAndWomensHealth), a genome-scale metabolic model of Lancefieldella rimae ATCC 49626. It holds 12 reactions and 9 genes.
The model file names no subsystems; reactions are grouped by the subsystem or pathway that their identifiers have in BiGG, VMH, KEGG or MetaCyc, so a group may be only a fragment of its pathway.
The model names genes by KEGG entries, such as mcd:MCRO_0122. These are probably homologs, not this organism's own genes.

- Glycerophosphoethanolamine + H2O → Glycerol-3-phosphate + Aminoethanol + H+ in the cytosol. Glycerophosphodiester phosphodiesterase (Glycerophosphoethanolamine) (EC 3.1.4.2, 3.1.4.46), encoded by mcd:MCRO_0122.
- FAD + Glycerol-3-phosphate ⇌ FADH2 + Glycerone-phosphate in the cytosol. RXN-6841 (EC 1.1.5.3, 1.1.99.5), encoded by ols:Olsu_0928.
- NAD + Glycerol-3-phosphate ⇌ NADH + H+ + Glycerone-phosphate in the cytosol. 1.1.1.8-RXN (EC 1.1.1.94), encoded by apv:Apar_0730.
- NADP + Glycerol-3-phosphate ⇌ NADPH + H+ + Glycerone-phosphate in the cytosol. Glycerol-3-Phosphate Dehydrogenase (Nad(P)+)-(Nadp) (EC 1.1.1.94), encoded by apv:Apar_0730.
- Glycerol-3-phosphate + CDP-diacylglycerol ⇌ CMP + H+ + Phosphatidylglycerophosphate in the cytosol. CDPdiacylglycerol:sn-glycerol-3-phosphate 3-phosphatidyltransferase (EC 2.7.8.5), encoded by apv:Apar_0782.
- Phosphatidylglycerophosphate + H2O ⇌ Phosphatidylglycerol + Phosphate in the cytosol. Phosphatidylglycerophosphate phosphohydrolase (EC 3.1.3.27), encoded by smag:AN936_03770.
- 2 Phosphatidylglycerol ⇌ Cardiolipin + Glycerol in the cytosol. cardiolipin synthase (EC 2.7.8.-), encoded by anr:Ana3638_18280.
- CDP-diacylglycerol + Phosphatidylglycerol ⇌ CMP + Cardiolipin + H+ in the cytosol. Cdp-Diacylglycerol:Phosphatidylglycerol 3-Phosphatidyltransferase (EC 2.7.8.-), encoded by apv:Apar_0749.
- Phosphatidylglycerol + H2O ⇌ H+ + Glycerol-3-phosphate + 1,2-Diacyl-sn-glycerol in the cytosol. Phosphatidylglycerol cholinephosphohydrolase (EC 3.1.4.3), no gene assigned.
- Glycerophosphocholine + H2O → Choline + H+ + Glycerol-3-phosphate in the cytosol. Sn-Glycero-3-Phosphocholine Glycerophosphohydrolase (EC 3.1.4.2, 3.1.4.46), encoded by mcd:MCRO_0122.
- CTP + 1,2-diacyl-sn-glycerol 3-phosphate ⇌ CDP-diacylglycerol + PPi in the cytosol. CTP:phosphatidate cytidyltransferase (EC 2.7.7.41), encoded by apv:Apar_0710.
- Phosphocholine + CTP ⇌ CDPcholine + PPi in the cytosol. Cholinephosphate Cytidylyltransferase (EC 2.7.7.15), encoded by pit:PIN17_A0659.

Genes: smag:AN936_03770, mcd:MCRO_0122, apv:Apar_0710, anr:Ana3638_18280, ols:Olsu_0928, apv:Apar_0749, apv:Apar_0730, pit:PIN17_A0659, apv:Apar_0782